One subsystem of AGORA2 Cutibacterium acnes HL074PA1, a genome-scale metabolic model of Cutibacterium acnes HL074PA1, version 2.01: 117 reactions and 10 genes.

1. 2-methylpropionyl-ACPmalonyl-[acyl-carrier-protein] C-acyltransferase (decarboxylating), EC 2.3.1.41
   2-methylpropionyl-ACP,isobutyryl-ACP + H+ + Malonyl-[acyl-carrier protein] -> 4-methyl-3-oxo-pentanoyl-ACP + acyl carrier protein + CO2  (cytosol)
   Genes: HMPREF9574_RS05515 and HMPREF9574_RS05505
   MetaNetX MNXR47568

2. 4-methyl-3-oxo-pentanoyl-ACPNADP+ oxidoreductase, EC 1.1.1.100
   4-methyl-3-oxo-pentanoyl-ACP + H+ + NADPH <-> 4-methyl-3-hydroxy-pentanoyl-ACP + NADP+  (cytosol)
   Genes: HMPREF9574_RS01105 or HMPREF9574_RS11035 or HMPREF9574_RS09225
   MetaNetX MNXR27684

3. 3-methylbutanoyl-ACPmalonyl-[acyl-carrier-protein] C-acyltransferase (decarboxylating), EC 2.3.1.41
   3-methylbutanoyl-ACP,isovaleryl-ACP + H+ + Malonyl-[acyl-carrier protein] -> 5-methyl-3-oxo-hexanoyl-ACP + acyl carrier protein + CO2  (cytosol)
   Genes: HMPREF9574_RS05505 and HMPREF9574_RS05515
   MetaNetX MNXR47561

4. 5-methyl-3-oxo-hexanoyl-ACPNADP+ oxidoreductase, EC 1.1.1.100
   5-methyl-3-oxo-hexanoyl-ACP + H+ + NADPH <-> 5-methyl-3-hydroxy-hexanoyl-ACP + NADP+  (cytosol)
   Genes: HMPREF9574_RS01105 or HMPREF9574_RS09225 or HMPREF9574_RS11035
   MetaNetX MNXR27659

5. 5-methyl-3-hydroxy-hexanoyl-ACP hydro-lyase, EC 4.2.1.59
   5-methyl-3-hydroxy-hexanoyl-ACP -> 5-methyl-trans-hex-2-enoyl-ACP + H2O  (cytosol)
   MetaNetX MNXR27660

6. 5-methyl-trans-hex-2-enoyl-ACPNAD+ oxidoreductase (A-specific), EC 1.3.1.9
   5-methyl-trans-hex-2-enoyl-ACP + H+ + NADH -> 5-methyl-hexanoyl-ACP + NAD+  (cytosol)
   Genes: HMPREF9574_RS11030
   MetaNetX MNXR27713

7. 5-methyl-hexanoyl-ACPmalonyl-[acyl-carrier-protein] C-acyltransferase (decarboxylating), EC 2.3.1.41
   5-methyl-hexanoyl-ACP + H+ + Malonyl-[acyl-carrier protein] -> 7-methyl-3-oxo-octanoyl-ACP + acyl carrier protein + CO2  (cytosol)
   Genes: HMPREF9574_RS05505 and HMPREF9574_RS05515
   MetaNetX MNXR47562

8. 7-methyl-3-oxo-octanoyl-ACPNADP+ oxidoreductase, EC 1.1.1.100
   7-methyl-3-oxo-octanoyl-ACP + H+ + NADPH <-> 7-methyl-3-hydroxy-octanoyl-ACP + NADP+  (cytosol)
   Genes: HMPREF9574_RS01105 or HMPREF9574_RS11035 or HMPREF9574_RS09225
   MetaNetX MNXR27663

9. 7-methyl-3-hydroxy-octanoyl-ACP hydro-lyase, EC 4.2.1.59
   7-methyl-3-hydroxy-octanoyl-ACP -> 7-methyl-trans-oct-2-enoyl-ACP + H2O  (cytosol)
   MetaNetX MNXR27664

10. 7-methyl-trans-oct-2-enoyl-ACPNAD+ oxidoreductase (A-specific), EC 1.3.1.9
   7-methyl-trans-oct-2-enoyl-ACP + H+ + NADH -> 7-methyl-octanoyl-ACP + NAD+  (cytosol)
   Genes: HMPREF9574_RS11030
   MetaNetX MNXR27714

11. 7-methyl-octanoyl-ACPmalonyl-[acyl-carrier-protein] C-acyltransferase (decarboxylating), EC 2.3.1.41
   7-methyl-octanoyl-ACP + H+ + Malonyl-[acyl-carrier protein] -> 9-methyl-3-oxo-decanoyl-ACP + acyl carrier protein + CO2  (cytosol)
   Genes: HMPREF9574_RS05505 and HMPREF9574_RS05515
   MetaNetX MNXR47563

12. 9-methyl-3-oxo-decanoyl-ACPNADP+ oxidoreductase, EC 1.1.1.100
   9-methyl-3-oxo-decanoyl-ACP + H+ + NADPH <-> 9-methyl-3-hydroxy-decanoyl-ACP + NADP+  (cytosol)
   Genes: HMPREF9574_RS01105 or HMPREF9574_RS09225 or HMPREF9574_RS11035
   MetaNetX MNXR27667

13. 9-methyl-3-hydroxy-decanoyl-ACP hydro-lyase, EC 4.2.1.59
   9-methyl-3-hydroxy-decanoyl-ACP -> 9-methyl-trans-dec-2-enoyl-ACP + H2O  (cytosol)
   MetaNetX MNXR27668

14. 9-methyl-trans-dec-2-enoyl-ACPNAD+ oxidoreductase (A-specific), EC 1.3.1.9
   9-methyl-trans-dec-2-enoyl-ACP + H+ + NADH -> 9-methyl-decanoyl-ACP + NAD+  (cytosol)
   Genes: HMPREF9574_RS11030
   MetaNetX MNXR27715

15. 9-methyl-decanoyl-ACPmalonyl-[acyl-carrier-protein] C-acyltransferase (decarboxylating), EC 2.3.1.41
   9-methyl-decanoyl-ACP + H+ + Malonyl-[acyl-carrier protein] -> 11-methyl-3-oxo-dodecanoyl-ACP + acyl carrier protein + CO2  (cytosol)
   Genes: HMPREF9574_RS05505 and HMPREF9574_RS05515
   MetaNetX MNXR47564

16. 11-methyl-3-oxo-dodecanoyl-ACPNADP+ oxidoreductase, EC 1.1.1.100
   11-methyl-3-oxo-dodecanoyl-ACP + H+ + NADPH <-> 11-methyl-3-hydroxy-dodecanoyl-ACP + NADP+  (cytosol)
   Genes: HMPREF9574_RS11035 or HMPREF9574_RS09225 or HMPREF9574_RS01105
   MetaNetX MNXR27671

17. 11-methyl-3-hydroxy-dodecanoyl-ACP hydro-lyase, EC 4.2.1.59
   11-methyl-3-hydroxy-dodecanoyl-ACP -> 11-methyl-trans-dodec-2-enoyl-ACP + H2O  (cytosol)
   MetaNetX MNXR27672

18. 11-methyl-trans-dodec-2-enoyl-ACPNAD+ oxidoreductase (A-specific), EC 1.3.1.9
   11-methyl-trans-dodec-2-enoyl-ACP + H+ + NADH -> 11-methyl-dodecanoyl-ACP + NAD+  (cytosol)
   Genes: HMPREF9574_RS11030
   MetaNetX MNXR27716

19. 11-methyl-dodecanoyl-ACPmalonyl-[acyl-carrier-protein] C-acyltransferase (decarboxylating), EC 2.3.1.41
   11-methyl-dodecanoyl-ACP + H+ + Malonyl-[acyl-carrier protein] -> 13-methyl-3-oxo-tetra-decanoyl-ACP + acyl carrier protein + CO2  (cytosol)
   Genes: HMPREF9574_RS05505 and HMPREF9574_RS05515
   MetaNetX MNXR47565

20. 13-methyl-3-oxo-tetra-decanoyl-ACPNADP+ oxidoreductase, EC 1.1.1.100
   13-methyl-3-oxo-tetra-decanoyl-ACP + H+ + NADPH <-> 13-methyl-3-hydroxy-tetra-decanoyl-ACP + NADP+  (cytosol)
   Genes: HMPREF9574_RS11035 or HMPREF9574_RS09225 or HMPREF9574_RS01105
   MetaNetX MNXR27675

21. 13-methyl-3-hydroxy-tetra-decanoyl-ACP hydro-lyase, EC 4.2.1.59
   13-methyl-3-hydroxy-tetra-decanoyl-ACP -> 13-methyl-trans-tetra-dec-2-enoyl-ACP + H2O  (cytosol)
   MetaNetX MNXR27676

22. 13-methyl-trans-tetra-dec-2-enoyl-ACPNAD+ oxidoreductase (A-specific), EC 1.3.1.9
   13-methyl-trans-tetra-dec-2-enoyl-ACP + H+ + NADH -> 13-methyl-tetra-decanoyl-ACP + NAD+  (cytosol)
   Genes: HMPREF9574_RS11030
   MetaNetX MNXR27717

23. 13-methyl-tetra-decanoyl-ACPmalonyl-[acyl-carrier-protein] C-acyltransferase (decarboxylating), EC 2.3.1.41
   13-methyl-tetra-decanoyl-ACP + H+ + Malonyl-[acyl-carrier protein] -> 15-methyl-3-oxo-hexa-decanoyl-ACP + acyl carrier protein + CO2  (cytosol)
   Genes: HMPREF9574_RS05515 and HMPREF9574_RS05505
   MetaNetX MNXR47566

24. 15-methyl-3-oxo-hexa-decanoyl-ACPNADP+ oxidoreductase, EC 1.1.1.100
   15-methyl-3-oxo-hexa-decanoyl-ACP + H+ + NADPH <-> 15-methyl-3-hydroxy-hexa-decanoyl-ACP + NADP+  (cytosol)
   Genes: HMPREF9574_RS09225 or HMPREF9574_RS11035 or HMPREF9574_RS01105
   MetaNetX MNXR27679

25. 15-methyl-3-hydroxy-hexa-decanoyl-ACP hydro-lyase, EC 4.2.1.59
   15-methyl-3-hydroxy-hexa-decanoyl-ACP -> 15-methyl-trans-hexa-dec-2-enoyl-ACP + H2O  (cytosol)
   MetaNetX MNXR27680

26. 15-methyl-trans-hexa-dec-2-enoyl-ACPNAD+ oxidoreductase (A-specific), EC 1.3.1.9
   15-methyl-trans-hexa-dec-2-enoyl-ACP + H+ + NADH -> 15-methyl-hexa-decanoyl-ACP + NAD+  (cytosol)
   Genes: HMPREF9574_RS11030
   MetaNetX MNXR27718

27. 4-methyl-3-oxo-hexanoyl-ACPmalonyl-[acyl-carrier-protein] C-acyltransferase (decarboxylating), EC 2.3.1.41
   2-methylbutanoyl-ACP,2-methylbutyryl-ACP + H+ + Malonyl-[acyl-carrier protein] -> 4-methyl-3-oxo-hexanoyl-ACP + acyl carrier protein + CO2  (cytosol)
   Genes: HMPREF9574_RS05505 and HMPREF9574_RS05515
   MetaNetX MNXR47554

28. 4-methyl-3-oxo-hexanoyl-ACPNADP+ oxidoreductase, EC 1.1.1.100
   4-methyl-3-oxo-hexanoyl-ACP + H+ + NADPH <-> 4-methyl-3-hydroxy-hexanoyl-ACP + NADP+  (cytosol)
   Genes: HMPREF9574_RS01105 or HMPREF9574_RS09225 or HMPREF9574_RS11035
   MetaNetX MNXR27634

29. 4-methyl-3-hydroxy-hexanoyl-ACP hydro-lyase, EC 4.2.1.59
   4-methyl-3-hydroxy-hexanoyl-ACP -> 4-methyl-trans-hex-2-enoyl-ACP + H2O  (cytosol)
   MetaNetX MNXR27635

30. 4-methyl-trans-hex-2-enoyl-ACPNAD+ oxidoreductase (A-specific), EC 1.3.1.9
   4-methyl-trans-hex-2-enoyl-ACP + H+ + NADH -> 4-methyl-hexanoyl-ACP + NAD+  (cytosol)
   Genes: HMPREF9574_RS11030
   MetaNetX MNXR27707

31. 4-methyl-hexanoyl-ACPmalonyl-[acyl-carrier-protein] C-acyltransferase (decarboxylating), EC 2.3.1.41
   4-methyl-hexanoyl-ACP + H+ + Malonyl-[acyl-carrier protein] -> 6-methyl-3-oxo-octanoyl-ACP + acyl carrier protein + CO2  (cytosol)
   Genes: HMPREF9574_RS05515 and HMPREF9574_RS05505
   MetaNetX MNXR47555

32. 6-methyl-3-oxo-octanoyl-ACPNADP+ oxidoreductase, EC 1.1.1.100
   6-methyl-3-oxo-octanoyl-ACP + H+ + NADPH <-> 6-methyl-3-hydroxy-octanoyl-ACP + NADP+  (cytosol)
   Genes: HMPREF9574_RS09225 or HMPREF9574_RS11035 or HMPREF9574_RS01105
   MetaNetX MNXR27638

33. 6-methyl-3-hydroxy-octanoyl-ACP hydro-lyase, EC 4.2.1.59
   6-methyl-3-hydroxy-octanoyl-ACP -> 6-methyl-trans-oct-2-enoyl-ACP + H2O  (cytosol)
   MetaNetX MNXR27639

34. 6-methyl-trans-oct-2-enoyl-ACPNAD+ oxidoreductase (A-specific), EC 1.3.1.9
   6-methyl-trans-oct-2-enoyl-ACP + H+ + NADH -> 6-methyl-octanoyl-ACP + NAD+  (cytosol)
   Genes: HMPREF9574_RS11030
   MetaNetX MNXR27708

35. 6-methyl-octanoyl-ACPmalonyl-[acyl-carrier-protein] C-acyltransferase (decarboxylating), EC 2.3.1.41
   6-methyl-octanoyl-ACP + H+ + Malonyl-[acyl-carrier protein] -> 8-methyl-3-oxo-decanoyl-ACP + acyl carrier protein + CO2  (cytosol)
   Genes: HMPREF9574_RS05505 and HMPREF9574_RS05515
   MetaNetX MNXR47556

36. 8-methyl-3-oxo-decanoyl-ACPNADP+ oxidoreductase, EC 1.1.1.100
   8-methyl-3-oxo-decanoyl-ACP + H+ + NADPH <-> 8-methyl-3-hydroxy-decanoyl-ACP + NADP+  (cytosol)
   Genes: HMPREF9574_RS11035 or HMPREF9574_RS09225 or HMPREF9574_RS01105
   MetaNetX MNXR27642

37. 8-methyl-3-hydroxy-decanoyl-ACP hydro-lyase, EC 4.2.1.59
   8-methyl-3-hydroxy-decanoyl-ACP -> 8-methyl-trans-dec-2-enoyl-ACP + H2O  (cytosol)
   MetaNetX MNXR27643

38. 8-methyl-trans-dec-2-enoyl-ACPNAD+ oxidoreductase (A-specific), EC 1.3.1.9
   8-methyl-trans-dec-2-enoyl-ACP + H+ + NADH -> 8-methyl-decanoyl-ACP + NAD+  (cytosol)
   Genes: HMPREF9574_RS11030
   MetaNetX MNXR27709

39. 8-methyl-decanoyl-ACPmalonyl-[acyl-carrier-protein] C-acyltransferase (decarboxylating), EC 2.3.1.41
   8-methyl-decanoyl-ACP + H+ + Malonyl-[acyl-carrier protein] -> 10-methyl-3-oxo-dodecanoyl-ACP + acyl carrier protein + CO2  (cytosol)
   Genes: HMPREF9574_RS05505 and HMPREF9574_RS05515
   MetaNetX MNXR47557

40. 10-methyl-3-oxo-dodecanoyl-ACPNADP+ oxidoreductase, EC 1.1.1.100
   10-methyl-3-oxo-dodecanoyl-ACP + H+ + NADPH <-> 10-methyl-3-hydroxy-dodecanoyl-ACP + NADP+  (cytosol)
   Genes: HMPREF9574_RS09225 or HMPREF9574_RS11035 or HMPREF9574_RS01105
   MetaNetX MNXR27646

41. 10-methyl-3-hydroxy-dodecanoyl-ACP hydro-lyase, EC 4.2.1.59
   10-methyl-3-hydroxy-dodecanoyl-ACP -> 10-methyl-trans-dodec-2-enoyl-ACP + H2O  (cytosol)
   MetaNetX MNXR27647

42. 10-methyl-trans-dodec-2-enoyl-ACPNAD+ oxidoreductase (A-specific), EC 1.3.1.9
   10-methyl-trans-dodec-2-enoyl-ACP + H+ + NADH -> 10-methyl-dodecanoyl-ACP + NAD+  (cytosol)
   Genes: HMPREF9574_RS11030
   MetaNetX MNXR27710

43. 10-methyl-dodecanoyl-ACPmalonyl-[acyl-carrier-protein] C-acyltransferase (decarboxylating), EC 2.3.1.41
   10-methyl-dodecanoyl-ACP + H+ + Malonyl-[acyl-carrier protein] -> 12-methyl-3-oxo-tetra-decanoyl-ACP + acyl carrier protein + CO2  (cytosol)
   Genes: HMPREF9574_RS05515 and HMPREF9574_RS05505
   MetaNetX MNXR47558

44. 12-methyl-3-oxo-tetra-decanoyl-ACPNADP+ oxidoreductase, EC 1.1.1.100
   12-methyl-3-oxo-tetra-decanoyl-ACP + H+ + NADPH <-> 12-methyl-3-hydroxy-tetra-decanoyl-ACP + NADP+  (cytosol)
   Genes: HMPREF9574_RS09225 or HMPREF9574_RS11035 or HMPREF9574_RS01105
   MetaNetX MNXR27650

45. 12-methyl-3-hydroxy-tetra-decanoyl-ACP hydro-lyase, EC 4.2.1.59
   12-methyl-3-hydroxy-tetra-decanoyl-ACP -> 12-methyl-trans-tetra-dec-2-enoyl-ACP + H2O  (cytosol)
   MetaNetX MNXR27651

46. 12-methyl-trans-tetra-dec-2-enoyl-ACPNAD+ oxidoreductase (A-specific), EC 1.3.1.9
   12-methyl-trans-tetra-dec-2-enoyl-ACP + H+ + NADH -> 12-methyl-tetra-decanoyl-ACP + NAD+  (cytosol)
   Genes: HMPREF9574_RS11030
   MetaNetX MNXR27711

47. 12-methyl-tetra-decanoyl-ACPmalonyl-[acyl-carrier-protein] C-acyltransferase (decarboxylating), EC 2.3.1.41
   12-methyl-tetra-decanoyl-ACP + H+ + Malonyl-[acyl-carrier protein] -> 14-methyl-3-oxo-hexa-decanoyl-ACP + acyl carrier protein + CO2  (cytosol)
   Genes: HMPREF9574_RS05505 and HMPREF9574_RS05515
   MetaNetX MNXR47559

48. 14-methyl-3-oxo-hexa-decanoyl-ACPNADP+ oxidoreductase, EC 1.1.1.100
   14-methyl-3-oxo-hexa-decanoyl-ACP + H+ + NADPH <-> 14-methyl-3-hydroxy-hexa-decanoyl-ACP + NADP+  (cytosol)
   Genes: HMPREF9574_RS09225 or HMPREF9574_RS11035 or HMPREF9574_RS01105
   MetaNetX MNXR27654

49. 14-methyl-3-hydroxy-hexa-decanoyl-ACP hydro-lyase, EC 4.2.1.59
   14-methyl-3-hydroxy-hexa-decanoyl-ACP -> 14-methyl-trans-hexa-dec-2-enoyl-ACP + H2O  (cytosol)
   MetaNetX MNXR27655

50. 14-methyl-trans-hexa-dec-2-enoyl-ACPNAD+ oxidoreductase (A-specific), EC 1.3.1.9
   14-methyl-trans-hexa-dec-2-enoyl-ACP + H+ + NADH -> 14-methyl-hexa-decanoyl-ACP + NAD+  (cytosol)
   Genes: HMPREF9574_RS11030
   MetaNetX MNXR27712

51. 10-methyl-trans-undec-2-enoyl-ACPNAD+ oxidoreductase (A-specific), EC 1.3.1.9
   10-methyl-trans-undec-2-enoyl-ACP + H+ + NADH -> 10-methyl-undecanoyl-ACP + NAD+  (cytosol)
   Genes: HMPREF9574_RS11030
   MetaNetX MNXR27722

52. 10-methyl-undecanoyl-ACPmalonyl-[acyl-carrier-protein] C-acyltransferase (decarboxylating), EC 2.3.1.41
   10-methyl-undecanoyl-ACP + H+ + Malonyl-[acyl-carrier protein] -> 12-methyl-3-oxo-tridecanoyl-ACP + acyl carrier protein + CO2  (cytosol)
   Genes: HMPREF9574_RS05515 and HMPREF9574_RS05505
   MetaNetX MNXR47572

53. 12-methyl-3-oxo-tridecanoyl-ACPNADP+ oxidoreductase, EC 1.1.1.100
   12-methyl-3-oxo-tridecanoyl-ACP + H+ + NADPH <-> 12-methyl-3-hydroxy-tridecanoyl-ACP + NADP+  (cytosol)
   Genes: HMPREF9574_RS01105 or HMPREF9574_RS09225 or HMPREF9574_RS11035
   MetaNetX MNXR27700

54. 12-methyl-trans-tridec-2-enoyl-ACPNAD+ oxidoreductase (A-specific), EC 1.3.1.9
   12-methyl-trans-tridec-2-enoyl-ACP + H+ + NADH -> 12-methyl-tridecanoyl-ACP + NAD+  (cytosol)
   Genes: HMPREF9574_RS11030
   MetaNetX MNXR27723

55. 12-methyl-tridecanoyl-ACPmalonyl-[acyl-carrier-protein] C-acyltransferase (decarboxylating), EC 2.3.1.41
   12-methyl-tridecanoyl-ACP + H+ + Malonyl-[acyl-carrier protein] -> 14-methyl-3-oxo-pentadecanoyl-ACP + acyl carrier protein + CO2  (cytosol)
   Genes: HMPREF9574_RS05505 and HMPREF9574_RS05515
   MetaNetX MNXR47573

56. 14-methyl-3-oxo-pentadecanoyl-ACPNADP+ oxidoreductase, EC 1.1.1.100
   14-methyl-3-oxo-pentadecanoyl-ACP + H+ + NADPH <-> 14-methyl-3-hydroxy-pentadecanoyl-ACP + NADP+  (cytosol)
   Genes: HMPREF9574_RS01105 or HMPREF9574_RS11035 or HMPREF9574_RS09225
   MetaNetX MNXR27704

57. 14-methyl-trans-pentadec-2-enoyl-ACPNAD+ oxidoreductase (A-specific), EC 1.3.1.9
   14-methyl-trans-pentadec-2-enoyl-ACP + H+ + NADH -> 14-methyl-pentadecanoyl-ACP + NAD+  (cytosol)
   Genes: HMPREF9574_RS11030
   MetaNetX MNXR27724

58. 4-methyl-trans-pent-2-enoyl-ACPNAD+ oxidoreductase (A-specific), EC 1.3.1.9
   4-methyl-trans-pent-2-enoyl-ACP + H+ + NADH -> 4-methyl-pentanoyl-ACP + NAD+  (cytosol)
   Genes: HMPREF9574_RS11030
   MetaNetX MNXR27719

59. 4-methyl-pentanoyl-ACPmalonyl-[acyl-carrier-protein] C-acyltransferase (decarboxylating), EC 2.3.1.41
   4-methyl-pentanoyl-ACP + H+ + Malonyl-[acyl-carrier protein] -> 6-methyl-3-oxo-heptanoyl-ACP + acyl carrier protein + CO2  (cytosol)
   Genes: HMPREF9574_RS05515 and HMPREF9574_RS05505
   MetaNetX MNXR47569

60. 6-methyl-3-oxo-heptanoyl-ACPNADP+ oxidoreductase, EC 1.1.1.100
   6-methyl-3-oxo-heptanoyl-ACP + H+ + NADPH <-> 6-methyl-3-hydroxy-heptanoyl-ACP + NADP+  (cytosol)
   Genes: HMPREF9574_RS01105 or HMPREF9574_RS11035 or HMPREF9574_RS09225
   MetaNetX MNXR27688

61. 6-methyl-trans-hept-2-enoyl-ACPNAD+ oxidoreductase (A-specific), EC 1.3.1.9
   6-methyl-trans-hept-2-enoyl-ACP + H+ + NADH -> 6-methyl-heptanoyl-ACP + NAD+  (cytosol)
   Genes: HMPREF9574_RS11030
   MetaNetX MNXR27720

62. 6-methyl-heptanoyl-ACPmalonyl-[acyl-carrier-protein] C-acyltransferase (decarboxylating), EC 2.3.1.41
   6-methyl-heptanoyl-ACP + H+ + Malonyl-[acyl-carrier protein] -> 8-methyl-3-oxo-nonanoyl-ACP + acyl carrier protein + CO2  (cytosol)
   Genes: HMPREF9574_RS05505 and HMPREF9574_RS05515
   MetaNetX MNXR47570

63. 8-methyl-3-oxo-nonanoyl-ACPNADP+ oxidoreductase, EC 1.1.1.100
   8-methyl-3-oxo-nonanoyl-ACP + H+ + NADPH <-> 8-methyl-3-hydroxy-nonanoyl-ACP + NADP+  (cytosol)
   Genes: HMPREF9574_RS11035 or HMPREF9574_RS09225 or HMPREF9574_RS01105
   MetaNetX MNXR27692

64. 8-methyl-trans-non-2-enoyl-ACPNAD+ oxidoreductase (A-specific), EC 1.3.1.9
   8-methyl-trans-non-2-enoyl-ACP + H+ + NADH -> 8-methyl-nonanoyl-ACP + NAD+  (cytosol)
   Genes: HMPREF9574_RS11030
   MetaNetX MNXR27721

65. 8-methyl-nonanoyl-ACPmalonyl-[acyl-carrier-protein] C-acyltransferase (decarboxylating), EC 2.3.1.41
   8-methyl-nonanoyl-ACP + H+ + Malonyl-[acyl-carrier protein] -> 10-methyl-3-oxo-undecanoyl-ACP + acyl carrier protein + CO2  (cytosol)
   Genes: HMPREF9574_RS05505 and HMPREF9574_RS05515
   MetaNetX MNXR47571

66. 10-methyl-3-oxo-undecanoyl-ACPNADP+ oxidoreductase, EC 1.1.1.100
   10-methyl-3-oxo-undecanoyl-ACP + H+ + NADPH <-> 10-methyl-3-hydroxy-undecanoyl-ACP + NADP+  (cytosol)
   Genes: HMPREF9574_RS01105 or HMPREF9574_RS09225 or HMPREF9574_RS11035
   MetaNetX MNXR27696

67. 3-hydroxyacyl-CoA dehydratase (3-hydroxybutanoyl-CoA), EC 4.2.1.17
   (S)-3-hydroxybutanoyl-CoA(4-) <-> crotonoyl-CoA(4-) + H2O  (cytosol)
   Genes: WP_002515985.1
   MetaNetX MNXR1863

68. 3-hydroxyacyl-CoA dehydratase (3-hydroxyisobutyryl-CoA), EC 4.2.1.17
   2-Methylprop-2-enoyl-CoA + H2O -> (S)-3-Hydroxyisobutyryl-CoA  (cytosol)
   Genes: WP_002515985.1
   MetaNetX MNXR32870

69. 3-hydroxyacyl-CoA dehydratase (3-hydroxyoctanoyl-CoA), EC 4.2.1.17
   (S)-3-Hydroxyoctanoyl-CoA <-> H2O + trans-Oct-2-enoyl-CoA  (cytosol)
   Genes: WP_002515985.1
   MetaNetX MNXR1867

70. 3-hydroxyacyl-CoA dehydratase (3-hydroxydecanoyl-CoA), EC 4.2.1.17
   (S)-3-Hydroxydecanoyl-CoA <-> trans-Dec-2-enoyl-CoA + H2O  (cytosol)
   Genes: WP_002515985.1
   MetaNetX MNXR1868

71. 3-hydroxyacyl-CoA dehydratase (3-hydroxydodecanoyl-CoA), EC 4.2.1.17
   (S)-3-Hydroxydodecanoyl-CoA <-> trans-Dodec-2-enoyl-CoA + H2O  (cytosol)
   Genes: WP_002515985.1
   MetaNetX MNXR1869

72. 3-hydroxyacyl-CoA dehydratase (3-hydroxytetradecanoyl-CoA), EC 4.2.1.17
   (S)-3-Hydroxytetradecanoyl-CoA <-> H2O + trans-Tetradec-2-enoyl-CoA  (cytosol)
   Genes: WP_002515985.1
   MetaNetX MNXR1870

73. 3-hydroxyacyl-CoA dehydratase (3-hydroxyhexadecanoyl-CoA), EC 4.2.1.17
   (S)-3-Hydroxyhexadecanoyl-CoA <-> H2O + trans-Hexadec-2-enoyl-CoA  (cytosol)
   Genes: WP_002515985.1
   MetaNetX MNXR1871

74. 2-Methylprop-2-enoyl-CoA (2-Methylbut-2-enoyl-CoA), EC 4.2.1.17
   2-methylcrotonoyl-CoA(4-) + H2O <-> (2S,3S)-3-hydroxy-2-methylbutanoyl-CoA(4-)  (cytosol)
   Genes: WP_002515985.1
   MetaNetX MNXR1873

75. Fatty-Acid- Coenzyme A Ligase (Tetradecanoate), EC 6.2.1.3
   ATP + CoA + tetradecanoate (n-C14:0) -> AMP + Diphosphate + Tetradecanoyl-CoA (n-C14:0CoA)  (cytosol)
   Genes: HMPREF9574_RS11365 or HMPREF9574_RS09650 or HMPREF9574_RS02335

76. C160 Fatty Acid Activation, EC 6.2.1.3
   ATP + CoA + Hexadecanoate (n-C16:0) -> AMP + Palmitoyl-CoA (n-C16:0CoA) + Diphosphate  (cytosol)
   Genes: HMPREF9574_RS09650 or HMPREF9574_RS02335 or HMPREF9574_RS11365

77. Fatty-Acid- Coenzyme A Ligase (Hexadecenoate)
   ATP + CoA + Hexadecenoate (n-C16:1) <-> AMP + Hexadecenoyl-CoA (n-C16:1CoA) + Diphosphate  (cytosol)
   Genes: HMPREF9574_RS11365 or HMPREF9574_RS09650 or HMPREF9574_RS02335
   MetaNetX MNXR99156

78. C180 Fatty Acid Activation, EC 6.2.1.3
   ATP + CoA + octadecanoate (n-C18:0) -> AMP + Diphosphate + Stearoyl-CoA (n-C18:0CoA)  (cytosol)
   Genes: HMPREF9574_RS11365 or HMPREF9574_RS02335 or HMPREF9574_RS09650

79. C181 Fatty Acid Activation, EC 6.2.1.3
   ATP + CoA + octadecenoate (n-C18:1) -> AMP + Octadecenoyl-CoA (n-C18:1CoA) + Diphosphate  (cytosol)
   Genes: HMPREF9574_RS11365 or HMPREF9574_RS09650 or HMPREF9574_RS02335

80. fatty-acid--CoA ligase (ANTEISO15), EC 6.2.1.3
   ATP + CoA + Fatty acid (Anteiso-C15:0) <-> fa4coa,Anteiso-C15:0 CoA Anteisopentadecanoyl-CoA + AMP + Diphosphate  (cytosol)
   Genes: HMPREF9574_RS11365 or HMPREF9574_RS09650 or HMPREF9574_RS02335
   MetaNetX MNXR27602

81. fatty-acid--CoA ligase (ANTEISO17), EC 6.2.1.3
   ATP + CoA + Fatty acid (Anteiso-C17:0) <-> fa12coa,Anteiso-C17:0 CoA Anteisoheptadecanoyl-CoA + AMP + Diphosphate  (cytosol)
   Genes: HMPREF9574_RS11365 or HMPREF9574_RS09650 or HMPREF9574_RS02335
   MetaNetX MNXR27605

82. fatty-acid--CoA ligase (ISO14), EC 6.2.1.3
   ATP + CoA + Fatty acid (Iso-C14:0) <-> AMP + fa1coa,Iso-C14:0 CoA Isotetradecanoyl-CoA + Diphosphate  (cytosol)
   Genes: HMPREF9574_RS09650 or HMPREF9574_RS02335 or HMPREF9574_RS11365
   MetaNetX MNXR27601

83. fatty-acid--CoA ligase (ISO15), EC 6.2.1.3
   ATP + CoA + Fatty acid (Iso-C15:0) <-> AMP + fa3coa,Iso-C15:0 CoA Isopentadecanoyl-CoA + Diphosphate  (cytosol)
   Genes: HMPREF9574_RS11365 or HMPREF9574_RS02335 or HMPREF9574_RS09650
   MetaNetX MNXR27603

84. fatty-acid--CoA ligase (ISO16), EC 6.2.1.3
   ATP + CoA + Fatty acid (iso-C16:0) <-> AMP + fa6coa,Iso-C16:0 CoA Isohexadecanoyl-CoA + Diphosphate  (cytosol)
   Genes: HMPREF9574_RS09650 or HMPREF9574_RS02335 or HMPREF9574_RS11365
   MetaNetX MNXR27604

85. fatty-acid--CoA ligase (ISO17), EC 6.2.1.3
   ATP + CoA + Fatty acid (Iso-C17:0) <-> AMP + fa11coa, Iso-C17:0 CoA Isoheptadecanoyl-CoA + Diphosphate  (cytosol)
   Genes: HMPREF9574_RS02335 or HMPREF9574_RS09650 or HMPREF9574_RS11365
   MetaNetX MNXR27606

86. beta-ketoacyl-ACP synthase, EC 2.3.1.41
   Acetyl-ACP + H+ + Malonyl-[acyl-carrier protein] -> acyl carrier protein + Acetoacetyl-ACP + CO2  (cytosol)
   Genes: HMPREF9574_RS05505 and HMPREF9574_RS05515
   MetaNetX MNXR83172

87. 3-oxoacyl-[acyl-carrier-protein] reductase (n-C4:0), EC 1.1.1.100
   Acetoacetyl-ACP + H+ + NADPH <-> (3R)-3-Hydroxyacyl-[acyl-carrier protein] + NADP+  (cytosol)
   Genes: HMPREF9574_RS01105 or HMPREF9574_RS09225 or HMPREF9574_RS11035
   MetaNetX MNXR74285

88. 3-hydroxyacyl-[acyl-carrier-protein] dehydratase (n-C4:0), EC 4.2.1.59
   (3R)-3-Hydroxyacyl-[acyl-carrier protein] -> But-2-enoyl-[acyl-carrier protein] + H2O  (cytosol)
   MetaNetX MNXR71008

89. enoyl-[acyl-carrier-protein] reductase (NADH) (n-C4:0), EC 1.3.1.9
   But-2-enoyl-[acyl-carrier protein] + H+ + NADH -> Butyryl-ACP (n-C4:0ACP) + NAD+  (cytosol)
   Genes: HMPREF9574_RS11030

90. 3-oxoacyl-[acyl-carrier-protein] synthase (n-C6:0), EC 2.3.1.41
   Butyryl-ACP (n-C4:0ACP) + H+ + Malonyl-[acyl-carrier protein] -> 3-Oxohexanoyl-[acyl-carrier protein] + acyl carrier protein + CO2  (cytosol)
   Genes: HMPREF9574_RS05515 and HMPREF9574_RS05505
   MetaNetX MNXR81385

91. 3-oxoacyl-[acyl-carrier-protein] reductase (n-C6:0), EC 1.1.1.100
   3-Oxohexanoyl-[acyl-carrier protein] + H+ + NADPH <-> (R)-3-Hydroxyhexanoyl-[acyl-carrier protein] + NADP+  (cytosol)
   Genes: HMPREF9574_RS01105 or HMPREF9574_RS09225 or HMPREF9574_RS11035
   MetaNetX MNXR68190

92. 3-hydroxyacyl-[acyl-carrier-protein] dehydratase (n-C6:0), EC 4.2.1.59
   (R)-3-Hydroxyhexanoyl-[acyl-carrier protein] -> H2O + trans-Hex-2-enoyl-[acyl-carrier protein]  (cytosol)
   MetaNetX MNXR68177

93. enoyl-[acyl-carrier-protein] reductase (NADH) (n-C6:0), EC 1.3.1.9
   H+ + NADH + trans-Hex-2-enoyl-[acyl-carrier protein] -> Hexanoyl-ACP (n-C6:0ACP) + NAD+  (cytosol)
   Genes: HMPREF9574_RS11030
   MetaNetX MNXR68780

94. 3-oxoacyl-[acyl-carrier-protein] synthase (n-C8:0), EC 2.3.1.41
   H+ + Hexanoyl-ACP (n-C6:0ACP) + Malonyl-[acyl-carrier protein] -> 3-Oxooctanoyl-[acyl-carrier protein] + acyl carrier protein + CO2  (cytosol)
   Genes: HMPREF9574_RS05515 and HMPREF9574_RS05505
   MetaNetX MNXR81386

95. 3-oxoacyl-[acyl-carrier-protein] reductase (n-C8:0), EC 1.1.1.100
   3-Oxooctanoyl-[acyl-carrier protein] + H+ + NADPH <-> (R)-3-Hydroxyoctanoyl-[acyl-carrier protein] + NADP+  (cytosol)
   Genes: HMPREF9574_RS09225 or HMPREF9574_RS11035 or HMPREF9574_RS01105
   MetaNetX MNXR68191

96. 3-hydroxyacyl-[acyl-carrier-protein] dehydratase (n-C8:0), EC 4.2.1.59
   (R)-3-Hydroxyoctanoyl-[acyl-carrier protein] -> H2O + trans-Oct-2-enoyl-[acyl-carrier protein]  (cytosol)
   MetaNetX MNXR68178

97. enoyl-[acyl-carrier-protein] reductase (NADH) (n-C8:0), EC 1.3.1.9
   H+ + NADH + trans-Oct-2-enoyl-[acyl-carrier protein] -> NAD+ + Octanoyl-ACP (n-C8:0ACP)  (cytosol)
   Genes: HMPREF9574_RS11030
   MetaNetX MNXR68782

98. 3-oxoacyl-[acyl-carrier-protein] synthase (n-C10:0), EC 2.3.1.41
   H+ + Malonyl-[acyl-carrier protein] + Octanoyl-ACP (n-C8:0ACP) -> 3-Oxodecanoyl-[acyl-carrier protein] + acyl carrier protein + CO2  (cytosol)
   Genes: HMPREF9574_RS05515 and HMPREF9574_RS05505
   MetaNetX MNXR81380

99. 3-oxoacyl-[acyl-carrier-protein] reductase (n-C10:0), EC 1.1.1.100
   3-Oxodecanoyl-[acyl-carrier protein] + H+ + NADPH <-> (R)-3-Hydroxydecanoyl-[acyl-carrier protein] + NADP+  (cytosol)
   Genes: HMPREF9574_RS01105 or HMPREF9574_RS11035 or HMPREF9574_RS09225
   MetaNetX MNXR68183

100. 3-hydroxyacyl-[acyl-carrier-protein] dehydratase (n-C10:0), EC 4.2.1.59
   (R)-3-Hydroxydecanoyl-[acyl-carrier protein] -> H2O + trans-Dec-2-enoyl-[acyl-carrier protein]  (cytosol)
   MetaNetX MNXR68167

101. enoyl-[acyl-carrier-protein] reductase (NADH) (n-C10:0), EC 1.3.1.9
   H+ + NADH + trans-Dec-2-enoyl-[acyl-carrier protein] -> Decanoyl-ACP (n-C10:0ACP) + NAD+  (cytosol)
   Genes: HMPREF9574_RS11030
   MetaNetX MNXR68768

102. 3-oxoacyl-[acyl-carrier-protein] synthase (n-C12:0), EC 2.3.1.41
   Decanoyl-ACP (n-C10:0ACP) + H+ + Malonyl-[acyl-carrier protein] -> 3-Oxododecanoyl-[acyl-carrier protein] + acyl carrier protein + CO2  (cytosol)
   Genes: HMPREF9574_RS05515 and HMPREF9574_RS05505
   MetaNetX MNXR81381

103. 3-oxoacyl-[acyl-carrier-protein] reductase (n-C12:0), EC 1.1.1.100
   3-Oxododecanoyl-[acyl-carrier protein] + H+ + NADPH <-> (R)-3-Hydroxydodecanoyl-[acyl-carrier protein] + NADP+  (cytosol)
   Genes: HMPREF9574_RS01105 or HMPREF9574_RS11035 or HMPREF9574_RS09225
   MetaNetX MNXR68184

104. 3-hydroxyacyl-[acyl-carrier-protein] dehydratase (n-C12:0), EC 4.2.1.59
   (R)-3-Hydroxydodecanoyl-[acyl-carrier protein] -> H2O + trans-Dodec-2-enoyl-[acyl-carrier protein]  (cytosol)
   MetaNetX MNXR68168

105. enoyl-[acyl-carrier-protein] reductase (NADH) (n-C12:0), EC 1.3.1.9
   H+ + NADH + trans-Dodec-2-enoyl-[acyl-carrier protein] -> Dodecanoyl-ACP (n-C12:0ACP) + NAD+  (cytosol)
   Genes: HMPREF9574_RS11030
   MetaNetX MNXR68770

106. 3-oxoacyl-[acyl-carrier-protein] synthase (n-C14:0), EC 2.3.1.41
   Dodecanoyl-ACP (n-C12:0ACP) + H+ + Malonyl-[acyl-carrier protein] -> 3-Oxotetradecanoyl-[acyl-carrier protein] + acyl carrier protein + CO2  (cytosol)
   Genes: HMPREF9574_RS05505 and HMPREF9574_RS05515
   MetaNetX MNXR81382

107. 3-oxoacyl-[acyl-carrier-protein] reductase (n-C14:0), EC 1.1.1.100
   3-Oxotetradecanoyl-[acyl-carrier protein] + H+ + NADPH <-> (R)-3-Hydroxytetradecanoyl-[acyl-carrier protein] + NADP+  (cytosol)
   Genes: HMPREF9574_RS01105 or HMPREF9574_RS11035 or HMPREF9574_RS09225
   MetaNetX MNXR68185

108. 3-hydroxyacyl-[acyl-carrier-protein] dehydratase (n-C14:0), EC 4.2.1.59
   (R)-3-Hydroxytetradecanoyl-[acyl-carrier protein] -> H2O + trans-Tetradec-2-enoyl-[acyl-carrier protein]  (cytosol)
   MetaNetX MNXR68170

109. enoyl-[acyl-carrier-protein] reductase (NADH) (n-C14:0), EC 1.3.1.9
   H+ + NADH + trans-Tetradec-2-enoyl-[acyl-carrier protein] -> Myristoyl-ACP (n-C14:0ACP) + NAD+  (cytosol)
   Genes: HMPREF9574_RS11030
   MetaNetX MNXR68773

110. 3-oxoacyl-[acyl-carrier-protein] synthase (n-C16:0), EC 2.3.1.41
   H+ + Malonyl-[acyl-carrier protein] + Myristoyl-ACP (n-C14:0ACP) -> 3-Oxohexadecanoyl-[acyl-carrier protein] + acyl carrier protein + CO2  (cytosol)
   Genes: HMPREF9574_RS05515 and HMPREF9574_RS05505
   MetaNetX MNXR81383

111. 3-oxoacyl-[acyl-carrier-protein] reductase (n-C16:0), EC 1.1.1.100
   3-Oxohexadecanoyl-[acyl-carrier protein] + H+ + NADPH <-> R-3-hydroxypalmitoyl-[acyl-carrier protein] + NADP+  (cytosol)
   Genes: HMPREF9574_RS11035 or HMPREF9574_RS09225 or HMPREF9574_RS01105
   MetaNetX MNXR68186

112. 3-hydroxyacyl-[acyl-carrier-protein] dehydratase (n-C16:0), EC 4.2.1.59
   R-3-hydroxypalmitoyl-[acyl-carrier protein] -> H2O + trans-Hexadec-2-enoyl-[acyl-carrier protein]  (cytosol)
   MetaNetX MNXR68172

113. enoyl-[acyl-carrier-protein] reductase (NADH) (n-C16:0), EC 1.3.1.9
   H+ + NADH + trans-Hexadec-2-enoyl-[acyl-carrier protein] -> NAD+ + Palmitoyl-ACP (n-C16:0ACP)  (cytosol)
   Genes: HMPREF9574_RS11030
   MetaNetX MNXR74372

114. 3-oxoacyl-[acyl-carrier-protein] synthase (n-C18:0), EC 2.3.1.41
   H+ + Malonyl-[acyl-carrier protein] + Palmitoyl-ACP (n-C16:0ACP) -> 3-Oxooctadecanoyl-[acyl-carrier protein] + acyl carrier protein + CO2  (cytosol)
   Genes: HMPREF9574_RS05505 and HMPREF9574_RS05515
   MetaNetX MNXR79893

115. 3-oxoacyl-[acyl-carrier-protein] reductase (n-C18:0), EC 1.1.1.100
   3-Oxooctadecanoyl-[acyl-carrier protein] + H+ + NADPH <-> (R)-3-Hydroxyoctadecanoyl-[acyl-carrier protein] + NADP+  (cytosol)
   Genes: HMPREF9574_RS01105 or HMPREF9574_RS11035 or HMPREF9574_RS09225
   MetaNetX MNXR27735

116. 3-hydroxyacyl-[acyl-carrier-protein] dehydratase (n-C18:0), EC 4.2.1.59
   (R)-3-Hydroxyoctadecanoyl-[acyl-carrier protein] -> H2O + trans-octadec-2-enoyl-[acyl-carrier protein]  (cytosol)
   MetaNetX MNXR27736

117. enoyl-[acyl-carrier-protein] reductase (NADH) (n-C18:0), EC 1.3.1.9
   H+ + NADH + trans-octadec-2-enoyl-[acyl-carrier protein] -> NAD+ + Octadecanoyl-ACP (n-C18:0ACP)  (cytosol)
   Genes: HMPREF9574_RS11030
   MetaNetX MNXR27738

Genes: HMPREF9574_RS01105, HMPREF9574_RS11035, HMPREF9574_RS09225, HMPREF9574_RS05515, HMPREF9574_RS05505, HMPREF9574_RS11030, WP_002515985.1, HMPREF9574_RS11365, HMPREF9574_RS09650, HMPREF9574_RS02335

Subsystem: Fatty acid synthesis